# Cardiolipin Biosynthesis CL(i-13:0/a-17:0/i-14:0/i-24:0)[rac] (SMP0421044, PW434241)

Organism: Mus musculus
Category: Metabolite Pathway / Metabolic
Propagated by homology from PW374183

## Description
Cardiolipin (CL) is an important component of the inner mitochondrial membrane where it constitutes about 20% of the total lipid composition. It is essential for the optimal function of numerous enzymes that are involved in mitochondrial energy metabolism (Wikipedia). Cardiolipin biosynthesis occurs mainly in the mitochondria, but there also exists an alternative synthesis route for CDP-diacylglycerol that takes place in the endoplasmic reticulum. This second route may supplement this pathway. All membrane-localized enzymes are coloured dark green in the image. First, dihydroxyacetone phosphate (or glycerone phosphate) from glycolysis is used by the cytosolic enzyme glycerol-3-phosphate dehydrogenase [NAD(+)] to synthesize sn-glycerol 3-phosphate. Second, the mitochondrial outer membrane enzyme glycerol-3-phosphate acyltransferase esterifies an acyl-group to the sn-1 position of sn-glycerol 3-phosphate to form 1-acyl-sn-glycerol 3-phosphate (lysophosphatidic acid or LPA). Third, the enzyme 1-acyl-sn-glycerol-3-phosphate acyltransferase converts LPA into phosphatidic acid (PA or 1,2-diacyl-sn-glycerol 3-phosphate) by esterifying an acyl-group to the sn-2 position of the glycerol backbone. PA is then transferred to the inner mitochondrial membrane to continue cardiolipin synthesis. Fourth, magnesium-dependent phosphatidate cytidylyltransferase catalyzes the conversion of PA into CDP-diacylglycerol. Fifth, CDP-diacylglycerol--glycerol-3-phosphate 3-phosphatidyltransferase synthesizes phosphatidylglycerophosphate (PGP). Sixth, phosphatidylglycerophosphatase and protein-tyrosine phosphatase dephosphorylates PGP to form phosphatidylglycerol (PG). Last, cardiolipin synthase catalyzes the synthesis of cardiolipin by transferring a phosphatidyl group from a second CDP-diacylglycerol to PG. It requires a divalent metal cation cofactor.

## Reactions among these elements
1. Dihydroxyacetone phosphate + NADH => Glycerol 3-phosphate + NAD; catalysed by Glycerol-3-phosphate dehydrogenase [NAD(+)], cytoplasmic (Gpd1)
2. Isotridecanoyl-CoA + Glycerol 3-phosphate => Coenzyme A + LysoPA(i-13:0/0:0); catalysed by Glycerol-3-phosphate acyltransferase
3. LysoPA(i-13:0/0:0) + Anteisoheptadecanoyl-CoA => PA(i-13:0/a-17:0) + Coenzyme A; catalysed by 1-Acyl-sn-glycerol-3-phosphate acyltransferase epsilon
4. Cytidine triphosphate + PA(i-13:0/a-17:0) => Pyrophosphate + CDP-DG(i-13:0/a-17:0); catalysed by Phosphatidate cytidylyltransferase 2
5. CDP-DG(i-13:0/a-17:0) + Glycerol 3-phosphate => PGP(i-13:0/a-17:0) + Cytidine monophosphate; catalysed by CDP-diacylglycerol--glycerol-3-phosphate 3-phosphatidyltransferase, mitochondrial

## Proteins
Glycerol-3-phosphate dehydrogenase [NAD(+)], cytoplasmic (Gpd1, P13707); Glycerol-3-phosphate dehydrogenase [NAD(+)], cytoplasmic (Gpd1, Q5DTS5); 1-Acyl-sn-glycerol-3-phosphate acyltransferase epsilon (Agpat5, Q9D1E8); 1-acyl-sn-glycerol-3-phosphate acyltransferase epsilon (Agpat5, Q8CGN6); Phosphatidate cytidylyltransferase 2 (Cds2, Q99L43); Phosphatidate cytidylyltransferase 2 (Cds2, Q6NSU1); CDP-diacylglycerol--glycerol-3-phosphate 3-phosphatidyltransferase, mitochondrial (Pgs1, Q8BHF7); CDP-diacylglycerol--glycerol-3-phosphate 3-phosphatidyltransferase, mitochondrial (Pgs1, Q8R4R7); Phosphatidylglycerophosphatase and protein-tyrosine phosphatase 1 (Ptpmt1, Q66GT5); Phosphatidylglycerophosphatase and protein-tyrosine phosphatase 1 (Ptpmt1, Q9D622); Glycerol-3-phosphate acyltransferase; Cardiolipin synthase

## Genes in the diagram
Gpam, Crls1

## Metabolites
Anteisoheptadecanoyl-CoA; CDP-DG(i-13:0/a-17:0); CDP-DG(i-14:0/i-24:0); Coenzyme A; Cytidine monophosphate; Cytidine triphosphate; Dihydroxyacetone phosphate; Glycerol 3-phosphate; Hydrogen Ion; Isotridecanoyl-CoA; LysoPA(i-13:0/0:0); NAD; NADH; PA(i-13:0/a-17:0); PG(16:0/16:0); PGP(i-13:0/a-17:0); Phosphate; Pyrophosphate; Water

## References
PMID 3027100, PMID 3755721, PMID 3015943, PMID 1721057, PMID 16682971, PMID 16141072